# Cardiolipin Biosynthesis CL(14:1(11Z)/16:1(9Z)/18:1(11Z)/24:1(9Z)) (PW010207)

Organism: Saccharomyces cerevisiae S288C
Source: YMDB

## Reactions of these enzymes among the pathway's metabolites
1. PA(14:1(11Z)/16:1(9Z)) + Hydrogen Ion + Cytidine triphosphate => Pyrophosphate + CDP-DG(14:1(11Z)/16:1(9Z)); enzyme: Phosphatidate cytidylyltransferase (CDS1), Phosphatidate cytidylyltransferase, mitochondrial (TAM41)
2. CDP-DG(14:1(11Z)/16:1(9Z)) + Glycerol 3-phosphate => PGP(14:1(11Z)/16:1(9Z)) + Hydrogen Ion + Cytidine monophosphate; enzyme: CDP-diacylglycerol--glycerol-3-phosphate 3-phosphatidyltransferase (PGS1)
3. PGP(14:1(11Z)/16:1(9Z)) + Water => Phosphate + PG(14:1(11Z)/16:1(9Z)); enzyme: Phosphatidylglycerophosphatase GEP4, mitochondrial (GEP4)
4. PG(14:1(11Z)/16:1(9Z)) + CDP-DG(18:1(11Z)/24:1(9Z)) => Cytidine monophosphate + Hydrogen Ion + CL(14:1(11Z)/16:1(9Z)/18:1(11Z)/24:1(9Z)); enzyme: Cardiolipin synthase (CRD1)
5. CL(14:1(11Z)/16:1(9Z)/18:1(11Z)/24:1(9Z)) => 1-MLCL(0:0/16:0/16:0/16:0); enzyme: Cld1p (N1P9W4)
6. 2-MLCL(16:0/16:0/16:0/0:0) => CL(14:1(11Z)/16:1(9Z)/18:1(11Z)/24:1(9Z)); enzyme: Taz1p (N1NWI7)

## Proteins
Probable 1-acyl-sn-glycerol-3-phosphate acyltransferase (SLC1, YDL052C, P33333); Glycerol-3-phosphate O-acyltransferase 1 (GPT1, YBL011W, P32784); Glycerol-3-phosphate O-acyltransferase 2 (GPT2, YKR067W, P36148); Lysophospholipid acyltransferase (ALE1, YOR175C, Q08548); CDP-diacylglycerol--glycerol-3-phosphate 3-phosphatidyltransferase (PGS1, YCL004W, P25578); Phosphatidate cytidylyltransferase (CDS1, YBR029C, P38221); Cardiolipin synthase (CRD1, YDL142C, Q07560); Lipase 5 (TGL5, YOR081C, Q12043); Lipase 4 (TGL4, YKR089C, P36165); Phosphatidylglycerophosphatase GEP4, mitochondrial (GEP4, YHR100C, P38812); Taz1p (N1NWI7); Cld1p (N1P9W4); Mitochondrial distribution and morphology protein 35 (MDM35, YKL053C-A, O60200); Mitochondrial distribution and morphology protein 10 (MDM10, YAL010C, P18409); Maintenance of mitochondrial morphology protein 1 (MMM1, YLL006W, P41800); Mitochondrial distribution and morphology protein 34 (MDM34, YGL219C, P53083); Phosphatidate cytidylyltransferase, mitochondrial (TAM41, YGR046W, P53230); Protein UPS1, mitochondrial (UPS1, YLR193C, Q05776); Lysophosphatidic acid:oleoyl-CoA acyltransferase 1 (LOA1, YPR139C, Q06508); Mitochondrial distribution and morphology protein 12 (MDM12, YOL009C, Q92328)

## Metabolites
Coenzyme A; Glycerol 3-phosphate; Pyrophosphate; LPA(16:0/0:0); Cytidine triphosphate; Palmityl-CoA; Dihydroxyacetone phosphate; Cytidine monophosphate; NADPH; NADP; hexadec-2-enoyl-CoA; palmitoyl-CoA; hydron; water; phosphate; PA(16:0/16:1(9Z)); CL(14:1(11Z)/16:1(9Z)/18:1(11Z)/24:1(9Z)); 1-MLCL(0:0/16:0/16:0/16:0); 2-MLCL(16:0/16:0/16:0/0:0); CDP-DG(14:1(11Z)/16:1(9Z)); CDP-DG(18:1(11Z)/24:1(9Z)); PA(14:1(11Z)/16:1(9Z)); PGP(14:1(11Z)/16:1(9Z)); PG(14:1(11Z)/16:1(9Z)); Glycerone phosphate